Steroid degradation in Streptomyces bingchenggensis (strain BCW-1)
Subsystem of Path2Models BMID000000140313, a genome-scale metabolic model of Streptomyces bingchenggensis (strain BCW-1). It holds 8 reactions and 6 genes.
The model assigns no subsystems; reactions are grouped by the KEGG pathway of their KEGG reaction, so a group may be only a fragment of its pathway. Arrows are two-way because the pipeline did not curate directions.

- H2O + 3-oxocholest-4-en-26-ol + NAD(+) <-> H(+) + NADH(2-) + dioxygen + cholest-4-en-3-one in the intracellular. cholest-4-en-3-one,NADH:oxygen oxidoreductase (26-hydroxylating) (EC 1.14.13.141), encoded by SBI_07560 or MetaCyc_GHKA_7638_MONOMER.
- cholesterol + dioxygen <-> hydrogen peroxide + cholest-4-en-3-one in the intracellular. Cholesterol:oxygen oxidoreductase (EC 1.1.3.6), encoded by SBI_04801 or SBI_06081 or MetaCyc_GHKA_4830_MONOMER or MetaCyc_GHKA_6138_MONOMER.
- H2O + 9alpha-hydroxyandrosta-1,4-diene-3,17-dione + NAD(+) <-> H(+) + NADH(2-) + androsta-1,4-diene-3,17-dione + dioxygen in the intracellular. androsta-1,4-diene-3,17-dione,NADH:oxygen oxidoreductase (9alpha-hydroxylating) (EC 1.14.13.142), no gene assigned.
- androstenedione + an oxidized electron acceptor <-> AH2 + androsta-1,4-diene-3,17-dione in the intracellular. androstenedione:acceptor Delta1-oxidoreductase (EC 1.3.99.4), no gene assigned.
- H(+) + 3-Hydroxy-5,9,17-trioxo-4,5:9,10-disecoandrosta-1(10),2-dien-4-oate <-> 3,4-dihydroxy-9,10-secoandrosta-1,3,5(10)-triene-9,17-dione + dioxygen in the intracellular. 3,4-Dihydroxy-9,10-secoandrosta-1,3,5(10)-triene-9,17-dione:oxygen 4,5-oxidoreductase (decyclizing) (EC 1.13.11.25), no gene assigned.
- H(+) + H2O + 3,4-dihydroxy-9,10-secoandrosta-1,3,5(10)-triene-9,17-dione + flavin mononucleotide <-> FMNH2 + dioxygen + 3-hydroxy-9,10-secoandrosta-1,3,5(10)-triene-9,17-dione in the intracellular. 3-hydroxy-9,10-secoandrosta-1,3,5(10)-triene-9,17-dione,FMNH2:oxygen oxidoreductase (EC 1.14.14.12), no gene assigned.
- 3-hydroxy-9,10-secoandrosta-1,3,5(10)-triene-9,17-dione <-> 9alpha-hydroxyandrosta-1,4-diene-3,17-dione in the intracellular. R09885, no gene assigned.
- H2O + 3-Hydroxy-5,9,17-trioxo-4,5:9,10-disecoandrosta-1(10),2-dien-4-oate <-> H(+) + 2-Hydroxy-cis-hex-2,4-dienoate + 9,17-dioxo-1,2,3,4,10,19-hexanorandrostan-5-oate in the intracellular. 4,5:9,10-diseco-3-hydroxy-5,9,17-trioxoandrosta-1(10),2-diene-4-oate hydrolase ( (2Z,4Z)-2-hydroxyhexa-2,4-dienoate-forming) (EC 3.7.1.17), no gene assigned.

Genes: SBI_04801, SBI_06081, MetaCyc_GHKA_4830_MONOMER, MetaCyc_GHKA_6138_MONOMER, SBI_07560, MetaCyc_GHKA_7638_MONOMER